Porphyrin and chlorophyll metabolism in Lacticaseibacillus paracasei subsp. paracasei Lpp229
Subsystem of Lactobacillus paracasei subsp. paracasei Lpp229 (Tjmoutinho/Lactobacillus), a genome-scale metabolic model of Lacticaseibacillus paracasei subsp. paracasei Lpp229. It holds 14 reactions and 5 genes.
The model file names no subsystems; reactions are grouped by the subsystem or pathway that their identifiers have in BiGG, VMH, KEGG or MetaCyc, so a group may be only a fragment of its pathway.

reaction | equation | compartment | EC | gene rule | PMID
L-Glutamate:tRNA(Glu) ligase (AMP-forming) | ATP + L-Glutamate + tRNA-Glu -> PPi + AMP + H+ + L-Glutamyl-tRNA-Glu | cytosol | 6.1.1.17, 6.1.1.24 | 1256197_._3_._peg_._1335 | -
Coproporphyrinogen:oxygen oxidoreductase(decarboxylating) | O2 + 2 H+ + CoproporphyrinogenIII <-> 2 H2O + 2 CO2 + ProtoporphyrinogenIX | cytosol | 1.3.3.3 | 1256197_._3_._peg_._1457 or 1256197_._3_._peg_._663 | -
protoheme ferro-lyase (protoporphyrin-forming) | Protoporphyrin + Fe2+ <-> Heme + 2 H+ | cytosol | 4.99.1.1 | 1256197_._3_._peg_._2468 or 1256197_._3_._peg_._2844 | -
ATP:cobinamide Cobeta-adenosyltransferase | ATP + H+ + Cobinamide -> Triphosphate + Adenosyl cobinamide | cytosol | 2.5.1.17 | - | -
Adenosyl cobinamide kinase | ATP + Adenosyl cobinamide -> ADP + H+ + Adenosyl cobinamide phosphate | cytosol | 2.7.1.156 | - | -
Adenosyl cobinamide phosphate guanyltransferase | GTP + Adenosyl cobinamide phosphate -> PPi + H+ + Adenosylcobinamide-GDP | cytosol | 2.7.7.62 | - | -
Adenosylcobalamin 5'-phosphate synthase | alpha-Ribazole + Adenosylcobinamide-GDP -> H+ + GMP + Calomide | cytosol | 2.7.8.26 | - | -
Protoporphyrinogen-IX:oxygen oxidoreductase | 6 H2O + 2 Protoporphyrin -> 3 O2 + 2 ProtoporphyrinogenIX | cytosol | 1.3.3.4 | - | -
Uroporphyrinogen-III carboxy-lyase | 4 CO2 + CoproporphyrinogenIII -> 4 H+ + UroporphyrinogenIII | cytosol | 4.1.1.37 | - | -
S-Adenosyl-L-methionine:uroporphyrin-III C-methyltransferase | 2 S-Adenosyl-L-methionine + UroporphyrinogenIII -> 2 S-Adenosyl-homocysteine + H+ + Precorrin 2 | cytosol | 2.1.1.107 | - | -
S-Adenosyl-L-methionine:uroporphyrin-III C-methyltransferase | NAD + Precorrin 2 -> NADH + 2 H+ + Sirohydrochlorin | cytosol | 1.3.1.76 | - | -
S-Adenosyl-L-methionine:uroporphyrin-III C-methyltransferase | Sirohydrochlorin + Fe2+ -> 2 H+ + Siroheme | cytosol | 4.99.1.4 | - | -
Nicotinate-nucleotide:dimethylbenzimidazole phospho-D-ribosyltransferase | Nicotinate ribonucleotide + Dimethylbenzimidazole -> H+ + Niacin + alpha-Ribazole 5'-phosphate | cytosol | 2.4.2.21 | - | -
alpha-ribazole 5-phosphate phosphatase | H2O + alpha-Ribazole 5'-phosphate -> Phosphate + alpha-Ribazole | cytosol | 3.1.3.73 | - | -

Genes: 1256197_._3_._peg_._1335, 1256197_._3_._peg_._1457, 1256197_._3_._peg_._663, 1256197_._3_._peg_._2468, 1256197_._3_._peg_._2844